Cardiolipin Biosynthesis CL(i-13:0/i-13:0/i-12:0/a-17:0) (SMP0057317, PW058238)

Organism: Homo sapiens
Category: Disease

Description:
Cardiolipin (CL) is an important component of the inner mitochondrial membrane where it constitutes about 20% of the total lipid composition. It is essential for the optimal function of numerous enzymes that are involved in mitochondrial energy metabolism. (Wikipedia) Cardiolipin biosynthesis occurs mainly in the mitochondria, but there also exists an alternative synthesis route for CDP-diacylglycerol that takes place in the endoplasmic reticulum. This second route may supplement this pathway. All membrane-localized enzymes are coloured dark green in the image. First, dihydroxyacetone phosphate (or glycerone phosphate) from glycolysis is used by the cytosolic enzyme glycerol-3-phosphate dehydrogenase [NAD(+)] to synthesize sn-glycerol 3-phosphate. Second, the mitochondrial outer membrane enzyme glycerol-3-phosphate acyltransferase esterifies an acyl-group to the sn-1 position of sn-glycerol 3-phosphate to form 1-acyl-sn-glycerol 3-phosphate (lysophosphatidic acid or LPA). Third, the enzyme 1-acyl-sn-glycerol-3-phosphate acyltransferase converts LPA into phosphatidic acid (PA or 1,2-diacyl-sn-glycerol 3-phosphate) by esterifying an acyl-group to the sn-2 position of the glycerol backbone. PA is then transferred to the inner mitochondrial membrane to continue cardiolipin synthesis. Fourth, magnesium-dependent phosphatidate cytidylyltransferase catalyzes the conversion of PA into CDP-diacylglycerol. Fifth, CDP-diacylglycerol--glycerol-3-phosphate 3-phosphatidyltransferase synthesizes phosphatidylglycerophosphate (PGP). Sixth, phosphatidylglycerophosphatase and protein-tyrosine phosphatase dephosphorylates PGP to form phosphatidylglycerol (PG). Last, cardiolipin synthase catalyzes the synthesis of cardiolipin by transferring a phosphatidyl group from a second CDP-diacylglycerol to PG. It requires a divalent metal cation cofactor. Newly synthesized cardiolipins undergo remodeling, a process carried out by the enzyme tafazzin. A mutated tafazzin gene disrupts this post-synthetic remodeling and causes Barth syndrome (BTHS), an X-linked human disease (PMID: 16973164). BTHS patients seem to lack acyl specificity and consequently, many potential cardiolipin species can exist (PMID: 16226238).

Reactions:
1. NADH + Dihydroxyacetone phosphate + Hydrogen Ion => NAD + Glycerol 3-phosphate; catalyst: Glycerol-3-phosphate dehydrogenase [NAD(+)], cytoplasmic (GPD1)
2. Isotridecanoyl-CoA + Glycerol 3-phosphate => Coenzyme A + LPA(i-13:0/0:0); catalyst: Glycerol-3-phosphate acyltransferase 1, mitochondrial (GPAM)
3. LPA(i-13:0/0:0) + Isotridecanoyl-CoA => Coenzyme A + PA(i-13:0/i-13:0); catalyst: 1-acyl-sn-glycerol-3-phosphate acyltransferase epsilon (AGPAT5)
4. Cytidine triphosphate + PA(i-13:0/i-13:0) => CDP-DG(i-13:0/i-13:0) + Pyrophosphate; catalyst: Phosphatidate cytidylyltransferase 2 (CDS2); EC 2.7.7.41
5. CDP-DG(i-13:0/i-13:0) + Glycerol 3-phosphate => Cytidine monophosphate + PGP(i-13:0/i-13:0); catalyst: CDP-diacylglycerol--glycerol-3-phosphate 3-phosphatidyltransferase, mitochondrial (PGS1); EC 2.7.8.5
6. Water + PGP(i-13:0/i-13:0) => Phosphate + PG(i-13:0/i-13:0); catalyst: Phosphatidylglycerophosphatase and protein-tyrosine phosphatase 1 (PTPMT1)
7. CDP-DG(i-12:0/a-17:0) + PG(i-13:0/i-13:0) => Cytidine monophosphate + CL(i-13:0/i-13:0/i-12:0/a-17:0); catalyst: Cardiolipin synthase (CRLS1)

Linked pathways:
Glycolysis via Dihydroxyacetone phosphate

Proteins:
Phosphatidate cytidylyltransferase 2 (CDS2, O95674); Cardiolipin synthase (CRLS1, Q9UJA2); CDP-diacylglycerol--glycerol-3-phosphate 3-phosphatidyltransferase, mitochondrial (PGS1, Q32NB8); Glycerol-3-phosphate acyltransferase 1, mitochondrial (GPAM, Q9HCL2); Glycerol-3-phosphate dehydrogenase [NAD(+)], cytoplasmic (GPD1, P21695); Phosphatidylglycerophosphatase and protein-tyrosine phosphatase 1 (PTPMT1, Q8WUK0); 1-acyl-sn-glycerol-3-phosphate acyltransferase epsilon (AGPAT5, Q9NUQ2)

Metabolites:
CDP-DG(i-12:0/a-17:0); CDP-DG(i-13:0/i-13:0); CL(i-13:0/i-13:0/i-12:0/a-17:0); Coenzyme A; Cytidine monophosphate; Cytidine triphosphate; Dihydroxyacetone phosphate; Glycerol 3-phosphate; Hydrogen Ion; Isotridecanoyl-CoA; LPA(i-13:0/0:0); NAD; NADH; PA(i-13:0/i-13:0); PG(i-13:0/i-13:0); PGP(i-13:0/i-13:0); Phosphate; Pyrophosphate; Water

References:
PMID 16678169, PMID 21173190, PMID 22409430, PMID 18238778, PMID 16460752, PMID 24549054, PMID 7772607, PMID 14702039, PMID 17974005